iJN1463_naringenin_mod (SBGlab/introduccion_a_FLYCOP): Fatty acid biosynthesis
Organism: Pseudomonas putida KT2440
9 reactions and 7 genes.
The model file names no subsystems; reactions are grouped by the subsystem or pathway that their identifiers have in BiGG, VMH, KEGG or MetaCyc, so a group may be only a fragment of its pathway.

1. Esterified fatty acid cistrans isomerase  pe161
   Phosphatidylethanolamine (dihexadec-9enoyl, n-C16:1) ⇌ Phosphatidylethanolamine dihexadec 9E enoyl n C161 trans  (periplasm)
   Genes: PP_2376

2. Esterified fatty acid cistrans isomerase  pe181
   Phosphatidylethanolamine (dioctadec-11-enoyl, n-C18:1) ⇌ Phosphatidylethanolamine dioctadec 11E enoyl n C181 trans  (periplasm)
   Genes: PP_2376

3. Esterified fatty acid cistrans isomerase  pg161
   Phosphatidylglycerol (dihexadec-9-enoyl, n-C16:1) ⇌ Phosphatidylglycerol dihexadec 9E enoyl n C161 trans  (periplasm)
   Genes: PP_2376

4. Esterified fatty acid cistrans isomerase  pg181
   Phosphatidylglycerol (dioctadec-11-enoyl, n-C18:1) ⇌ Phosphatidylglycerol dioctadec 11E enoyl n C181 trans  (periplasm)
   Genes: PP_2376

5. Esterified fatty acid cistrans isomerase  clpn161
   Cardiolipin (tetrahexadec-9-enoyl, n-C16:1) ⇌ Cardiolipin tetrahexadec 9E enoyl n C161 trans  (periplasm)
   Genes: PP_2376

6. Esterified fatty acid cistrans isomerase  clpn181
   Cardiolipin (tetraoctadec-11-enoyl, n-C18:1) ⇌ Cardiolipin tetraoctadec 11E enoyl n C181 trans  (periplasm)
   Genes: PP_2376

7. Butyrate Coenzyme A Ligase
   ATP + CoA + Decanoate (n-C10:0) → AMP + Decanoyl-CoA (n-C10:0CoA) + Diphosphate  (cytosol)
   Genes: PP_0763 or PP_3553 or PP_4243 or PP_4549 or PP_4550

8. PE160 desaturase  pe C160  pe C161d9
   2 H+ + 2 O2 + 2 NADPH + Phosphatidylethanolamine (dihexadecanoyl, n-C16:0) → 4 H2O + 2 NADP+ + Phosphatidylethanolamine (dihexadec-9enoyl, n-C16:1)  (cytosol)
   Genes: PP_0217

9. PG160 desaturase  pg C160  pg C161d9
   2 H+ + 2 O2 + 2 NADPH + Phosphatidylglycerol (dihexadecanoyl, n-C16:0) → 4 H2O + 2 NADP+ + Phosphatidylglycerol (dihexadec-9-enoyl, n-C16:1)  (cytosol)
   Genes: PP_0217